One subsystem of KBase model GCF_000214355.1, a genome-scale metabolic model of Leadbettera azotonutricia ZAS-9: 11 reactions and 5 genes.
The model file names no subsystems; reactions are grouped by the subsystem or pathway that their identifiers have in BiGG, VMH, KEGG or MetaCyc, so a group may be only a fragment of its pathway.

- H2O + GTP -> Formamidopyrimidine nucleoside triphosphate in the cytosol. GTP 8,9-hydrolase (EC 3.5.4.16), encoded by TREAZ_RS12505. KEGG R00428.
- H2O + Formamidopyrimidine nucleoside triphosphate <-> Formate + H+ + 2,5-Diaminopyrimidine nucleoside triphosphate in the cytosol. formamidopyrimidine nucleoside triphosphate amidohydrolase (EC 3.5.4.16), encoded by TREAZ_RS12505. KEGG R05046.
- 2,5-Diaminopyrimidine nucleoside triphosphate <-> 2,5-Diamino-6-(5'-triphosphoryl-3',4'-trihydroxy-2'-oxopentyl)- amino-4-oxopyrimidine in the cytosol. 2,5-Diaminopyrimidine nucleoside triphosphate mutase (EC 3.5.4.16), encoded by TREAZ_RS12505. KEGG R05048.
- 2,5-Diamino-6-(5'-triphosphoryl-3',4'-trihydroxy-2'-oxopentyl)- amino-4-oxopyrimidine -> H2O + 7,8-Dihydroneopterin 3'-triphosphate in the cytosol. 2-Amino-4-hydroxy-6-(erythro-1,2,3-trihydroxypropyl) dihydropteridine triphosphate hydrolase (EC 3.5.4.16), encoded by TREAZ_RS12505. KEGG R04639.
- 3 H2O + 7,8-Dihydroneopterin 3'-triphosphate -> 3 Phosphate + 3 H+ + Dihydroneopterin in the cytosol. 2-Amino-4-hydroxy-6-(erythro-1,2,3-trihydroxypropyl) dihydropteridine triphosphate phosphohydrolase (alkaline optimum) (EC 3.1.3.1), encoded by TREAZ_RS05665. KEGG R04620.
- Dihydroneopterin -> Glycolaldehyde + 6-hydroxymethyl dihydropterin in the cytosol. 2-amino-4-hydroxy-6-(D-erythro-1,2,3-trihydroxypropyl)-7,8-dihydropteridine glycolaldehyde-lyase (EC 4.1.2.25), no gene assigned. KEGG R03504.
- ATP + 6-hydroxymethyl dihydropterin <-> AMP + H+ + 2-Amino-4-hydroxy-6-hydroxymethyl-7-8-dihydropteridinediphosphate in the cytosol. ATP:2-amino-4-hydroxy-6-hydroxymethyl-7,8-dihydropteridine 6'-pyrophosphotransferase (EC 2.7.6.3), encoded by TREAZ_RS08570. KEGG R03503.
- ABEE + 2-Amino-4-hydroxy-6-hydroxymethyl-7-8-dihydropteridinediphosphate -> PPi + H+ + Dihydropteroate in the cytosol. 2-amino-4-hydroxy-6-hydroxymethyl-7,8-dihydropteridine-diphosphate:4-aminobenzoate 2-amino-4-hydroxydihydropteridine-6-methenyltransferase (EC 2.5.1.15), encoded by TREAZ_RS10255. KEGG R03067.
- ABEE + 6-hydroxymethyl dihydropterin <-> H2O + Dihydropteroate in the cytosol. 2-amino-4-hydroxy-6-hydroxymethyl-7,8-dihydropteridine:4-aminobenzoate 2-amino-4-hydroxydihydropteridine-6-methenyltransferase (EC 2.5.1.15), encoded by TREAZ_RS10255. KEGG R03066.
- ATP + L-Glutamate + Dihydropteroate -> ADP + Phosphate + H+ + Dihydrofolate in the cytosol. 7,8-dihydropteroate:L-glutamate ligase (ADP-forming) (EC 6.3.2.12, 6.3.2.17), encoded by TREAZ_RS07680. KEGG R02237.
- ATP + L-Glutamate + Tetrahydrofolate -> ADP + Phosphate + H+ + THF-L-glutamate in the cytosol. Tetrahydrofolate:L-glutamate gamma-ligase (ADP-forming) (EC 6.3.2.17), encoded by TREAZ_RS07680. KEGG R00942.

Subsystem: Folate biosynthesis